Cardiolipin Biosynthesis CL(18:0/18:0/18:1(9Z)/20:4(5Z,8Z,11Z,14Z)) (SMP0078243, PW079259)

Organism: Bos taurus
Category: Metabolite Pathway / Metabolic
Propagated by homology from SMP0028045

Description:
Cardiolipin (CL) is an important component of the inner mitochondrial membrane where it constitutes about 20% of the total lipid composition. It is essential for the optimal function of numerous enzymes that are involved in mitochondrial energy metabolism. (Wikipedia) Cardiolipin biosynthesis occurs mainly in the mitochondria, but there also exists an alternative synthesis route for CDP-diacylglycerol that takes place in the endoplasmic reticulum. This second route may supplement this pathway. All membrane-localized enzymes are coloured dark green in the image. First, dihydroxyacetone phosphate (or glycerone phosphate) from glycolysis is used by the cytosolic enzyme glycerol-3-phosphate dehydrogenase [NAD(+)] to synthesize sn-glycerol 3-phosphate. Second, the mitochondrial outer membrane enzyme glycerol-3-phosphate acyltransferase esterifies an acyl-group to the sn-1 position of sn-glycerol 3-phosphate to form 1-acyl-sn-glycerol 3-phosphate (lysophosphatidic acid or LPA). Third, the enzyme 1-acyl-sn-glycerol-3-phosphate acyltransferase converts LPA into phosphatidic acid (PA or 1,2-diacyl-sn-glycerol 3-phosphate) by esterifying an acyl-group to the sn-2 position of the glycerol backbone. PA is then transferred to the inner mitochondrial membrane to continue cardiolipin synthesis. Fourth, magnesium-dependent phosphatidate cytidylyltransferase catalyzes the conversion of PA into CDP-diacylglycerol. Fifth, CDP-diacylglycerol--glycerol-3-phosphate 3-phosphatidyltransferase synthesizes phosphatidylglycerophosphate (PGP). Sixth, phosphatidylglycerophosphatase and protein-tyrosine phosphatase dephosphorylates PGP to form phosphatidylglycerol (PG). Last, cardiolipin synthase catalyzes the synthesis of cardiolipin by transferring a phosphatidyl group from a second CDP-diacylglycerol to PG. It requires a divalent metal cation cofactor.

Reactions and transport:
1. NADH + Dihydroxyacetone phosphate + Hydrogen Ion => NAD + Glycerol 3-phosphate; enzyme: Glycerol-3-phosphate dehydrogenase [NAD(+)], cytoplasmic (GPD1)
2. Stearoyl-CoA + Glycerol 3-phosphate => Coenzyme A + LPA(18:0/0:0); enzyme: Dihydroxyacetone phosphate acyltransferase (GNPAT)
3. Stearoyl-CoA + LPA(18:0/0:0) => Coenzyme A + PA(18:0/18:0); enzyme: 1-acyl-sn-glycerol-3-phosphate acyltransferase delta (AGPAT4)
4. Transport: PA(18:0/18:0) [Mitochondrial Outer Membrane] => PA(18:0/18:0) [Mitochondrial Inner Membrane]
5. Cytidine triphosphate + PA(18:0/18:0) => Pyrophosphate + CDP-DG(18:0/18:0); enzyme: Phosphatidate cytidylyltransferase 2 (CDS2); EC 2.7.7.41
6. CDP-DG(18:0/18:0) + Glycerol 3-phosphate => Cytidine monophosphate + PGP(18:0/18:0); enzyme: CDP-diacylglycerol--glycerol-3-phosphate 3-phosphatidyltransferase, mitochondrial (PGS1); EC 2.7.8.5
7. Water + PGP(18:0/18:0) => PG(18:0/18:0) + Phosphate; enzyme: Protein tyrosine phosphatase, mitochondrial 1 (PTPMT1)
8. PG(18:0/18:0) + CDP-DG(18:1(9Z)/20:4(5Z,8Z,11Z,14Z)) => Cytidine monophosphate + CL(18:0/18:0/18:1(9Z)/20:4(5Z,8Z,11Z,14Z)); enzyme: CRLS1 protein (CRLS1)

Linked pathways:
Glycolysis via Dihydroxyacetone phosphate

Proteins:
Glycerol-3-phosphate dehydrogenase [NAD(+)], cytoplasmic (GPD1, Q5EA88); Phosphatidate cytidylyltransferase 2 (CDS2, A0JNC1); Dihydroxyacetone phosphate acyltransferase (GNPAT, A4IF87); CDP-diacylglycerol--glycerol-3-phosphate 3-phosphatidyltransferase, mitochondrial (PGS1, Q2KJ28); CRLS1 protein (CRLS1, A5PJS7); Protein tyrosine phosphatase, mitochondrial 1 (PTPMT1, Q2NKZ7); 1-acyl-sn-glycerol-3-phosphate acyltransferase delta (AGPAT4, Q5E9R2)

Metabolites:
CDP-DG(18:0/18:0); CDP-DG(18:1(9Z)/20:4(5Z,8Z,11Z,14Z)); CL(18:0/18:0/18:1(9Z)/20:4(5Z,8Z,11Z,14Z)); Coenzyme A; Cytidine monophosphate; Cytidine triphosphate; Dihydroxyacetone phosphate; Glycerol 3-phosphate; Hydrogen Ion; LPA(18:0/0:0); NAD; NADH; PA(18:0/18:0); PG(18:0/18:0); PGP(18:0/18:0); Phosphate; Pyrophosphate; Stearoyl-CoA; Water

References:
PMID 22409430, PMID 16305752, PMID 19393038